Cardiolipin Biosynthesis CL(15:0/16:0/17:0/i-20:0) (PW280876)

Organism: Mus musculus
Category: Metabolic
Propagated by homology from PW206393

Description:
Cardiolipin (CL) is an important component of the inner mitochondrial membrane where it constitutes about 20% of the total lipid composition. It is essential for the optimal function of numerous enzymes that are involved in mitochondrial energy metabolism (Wikipedia). Cardiolipin biosynthesis occurs mainly in the mitochondria, but there also exists an alternative synthesis route for CDP-diacylglycerol that takes place in the endoplasmic reticulum. This second route may supplement this pathway. All membrane-localized enzymes are coloured dark green in the image. First, dihydroxyacetone phosphate (or glycerone phosphate) from glycolysis is used by the cytosolic enzyme glycerol-3-phosphate dehydrogenase [NAD(+)] to synthesize sn-glycerol 3-phosphate. Second, the mitochondrial outer membrane enzyme glycerol-3-phosphate acyltransferase esterifies an acyl-group to the sn-1 position of sn-glycerol 3-phosphate to form 1-acyl-sn-glycerol 3-phosphate (lysophosphatidic acid or LPA). Third, the enzyme 1-acyl-sn-glycerol-3-phosphate acyltransferase converts LPA into phosphatidic acid (PA or 1,2-diacyl-sn-glycerol 3-phosphate) by esterifying an acyl-group to the sn-2 position of the glycerol backbone. PA is then transferred to the inner mitochondrial membrane to continue cardiolipin synthesis. Fourth, magnesium-dependent phosphatidate cytidylyltransferase catalyzes the conversion of PA into CDP-diacylglycerol. Fifth, CDP-diacylglycerol--glycerol-3-phosphate 3-phosphatidyltransferase synthesizes phosphatidylglycerophosphate (PGP). Sixth, phosphatidylglycerophosphatase and protein-tyrosine phosphatase dephosphorylates PGP to form phosphatidylglycerol (PG). Last, cardiolipin synthase catalyzes the synthesis of cardiolipin by transferring a phosphatidyl group from a second CDP-diacylglycerol to PG. It requires a divalent metal cation cofactor.